# Nitrogen cycle - Salmonella enterica subsp. enterica serovar Bovismorbificans
KEGG pathway senb01310
Organism: Salmonella enterica subsp. enterica serovar Bovismorbificans (Prokaryotes > Bacteria > Enterobacteria > Salmonella)
Genes are placed on KEGG's reference pathway by orthology. The organism may not use every step.
Class: Pathway map

## Dissimilatory nitrate reduction, nitrate => ammonia (module M00530, partly present)
1) Nitrate => Nitrite. Nitrite + Acceptor + H2O <=> Nitrate + Reduced acceptor (R00798, EC 1.7.99.-). Catalysed by nitrate reductase / nitrite oxidoreductase, alpha subunit: BN855_16240, narG (BN855_18170); nitrate reductase / nitrite oxidoreductase, beta subunit: narY (BN855_16250), narH (BN855_18160); nitrate reductase gamma subunit: narV (BN855_16270), narI (BN855_18140); nitrate reductase (cytochrome): napA (BN855_23400); nitrate reductase (cytochrome), electron transfer subunit: napB (BN855_23370). Alternatively: Nitrate + Hydroquinone <=> Nitrite + Quinone + H2O (R09497, EC 1.7.5.1). Catalysed by nitrate reductase / nitrite oxidoreductase, alpha subunit: BN855_16240, narG; nitrate reductase / nitrite oxidoreductase, beta subunit: narY, narH; nitrate reductase gamma subunit: narV, narI. Alternatively: 2 Ferrocytochrome + Nitrate <=> 2 Ferricytochrome + Nitrite + H2O (R03071, EC 1.9.6.1). Catalysed by nitrate reductase (cytochrome): napA.
2) Nitrite => Ammonia. Ammonia + 3 NAD+ + 2 H2O <=> Nitrite + 3 NADH + 3 H+ (R00787, EC 1.7.1.15). Catalysed by nitrite reductase (NADH) large subunit: BN855_35540. Alternatively: Ammonia + 2 H2O + 6 Ferricytochrome c <=> Nitrite + 6 Ferrocytochrome c + 6 H+ (R05712, EC 1.7.2.2). Catalysed by nitrite reductase (cytochrome c-552): nrfA (BN855_43500).
